1896978.0 (lanl/friendlyNets), a genome-scale metabolic model of Clostridium sp. 26_22: subsystems with one or two reactions
The model file names no subsystems; reactions are grouped by the subsystem or pathway that their identifiers have in BiGG, VMH, KEGG or MetaCyc, so a group may be only a fragment of its pathway.

Pentose and glucuronate interconversions
- UDP-glucose + H2O + 2 NAD ⇌ UDPglucuronate + 2 NADH + 3 H+ in the cytosol. UDP-glucose:NAD+ 6-oxidoreductase (EC 1.1.1.22), encoded by OKZ73779.1.

Arginine and proline metabolism
- L-Glutamate + Acetyl-CoA → N-Acetyl-L-glutamate + CoA + H+ in the cytosol. Acetyl-CoA:L-glutamate N-acetyltransferase (EC 2.3.1.1), encoded by OKZ74338.1.
- L-Glutamate5-semialdehyde → 1-Pyrroline-5-carboxylate + H2O + H+ in the cytosol. L-glutamate 5-semialdehyde dehydratase (spontaneous), no gene assigned.

Methane metabolism
- D-fructose-6-phosphate + ATP → D-fructose-1,6-bisphosphate + ADP + H+ in the cytosol. ATP:D-fructose-6-phosphate 1-phosphotransferase (EC 2.7.1.11), encoded by OKZ73803.1.
- D-fructose-1,6-bisphosphate ⇌ Glycerone-phosphate + Glyceraldehyde3-phosphate in the cytosol. D-fructose-1,6-bisphosphate D-glyceraldehyde-3-phosphate-lyase (glycerone-phosphate-forming) (EC 4.1.2.13), encoded by OKZ75937.1.

(aminomethyl)phosphonate degradation
- H2O + PPi → 2 Phosphate + H+ in the cytosol. diphosphate phosphohydrolase (EC 3.6.1.1), encoded by OKZ75258.1 or OKZ74254.1.

Taurine and hypotaurine metabolism
- ATP + Acetate ⇌ Acetylphosphate + ADP in the cytosol. ATP:acetate phosphotransferase (EC 2.7.2.1, 2.7.2.15), encoded by OKZ73819.1.
- Phosphate + Acetyl-CoA ⇌ CoA + Acetylphosphate in the cytosol. acetyl-CoA:phosphate acetyltransferase (EC 2.3.1.8), encoded by OKZ73818.1.

Phenylalanine metabolism
- Acetaldehyde + NAD + CoA ⇌ NADH + Acetyl-CoA + H+ in the cytosol. acetaldehyde:NAD+ oxidoreductase (CoA-acetylating) (EC 1.2.1.10), encoded by OKZ75975.1 or OKZ75975.1.

L-lysine biosynthesis I
- L-Aspartate4-semialdehyde + Pyruvate → Dihydrodipicolinate + 2 H2O + H+ in the cytosol. L-Aspartate-4-semialdehyde hydro-lyase (adding pyruvate and cyclizing) (EC 4.2.1.52), encoded by OKZ75140.1.

Galactose metabolism
- D-Tagatose 6-phosphate + ATP → D-Tagatose 1,6-biphosphate + ADP + H+ in the cytosol. ATP:D-tagatose-6-phosphate 1-phosphotransferase (EC 2.7.1.11, 2.7.1.144, 2.7.1.56), encoded by OKZ73803.1.
- UDP-glucose ⇌ UDP-galactose in the cytosol. UDPglucose 4-epimerase (EC 5.1.3.2), encoded by OKZ74761.1.

Starch and sucrose metabolism
- Maltose + Phosphate ⇌ beta-D-Glucose 1-phosphate + D-Glucose in the cytosol. Maltose:phosphate 1-beta-D-glucosyltransferase (EC 2.4.1.8), encoded by OKZ73568.1.

Aminoacyl-tRNA biosynthesis
- tRNA(Pro) + ATP + L-Proline → L-Prolyl-tRNA(Pro) + PPi + AMP + 2 H+ in the cytosol. L-Proline:tRNA(Pro) ligase (AMP-forming) (EC 6.1.1.15), encoded by OKZ73353.1.

rubber biosynthesis
- Isopentenyldiphosphate + Farnesyldiphosphate → trans,trans,cis-Geranylgeranyl diphosphate + PPi + H+ in the cytosol. Farnesyl diphosphate:Isopentenyl diphosphate farnesyl cistransferase (EC 2.5.1.-), encoded by OKZ76004.1.

Pantothenate and CoA biosynthesis
- apo-ACP + CoA ⇌ Adenosine 3-5-bisphosphate + ACP in the cytosol. CoA:apo-[acyl-carrier-protein] pantetheinephosphotransferase (EC 2.7.8.-, 2.7.8.7), encoded by OKZ76074.1.

Glutathione metabolism
- H2O + Cys-Gly ⇌ Glycine + L-Cysteine in the cytosol. L-cysteinylglycine dipeptidase (EC 3.4.11.1, 3.4.11.2, 3.4.11.23), encoded by OKZ73958.1 or OKZ73749.1.

D-Alanine metabolism
- L-Alanine ⇌ D-Alanine in the cytosol. alanine racemase (EC 5.1.1.1), encoded by OKZ73728.1.
- ATP + 2 D-Alanine → ADP + Phosphate + H+ + Ala-Ala in the cytosol. D-AlanineD-Alanine ligase (ADP-forming) (EC 6.3.2.4), encoded by OKZ76044.1.

Butanoate metabolism
- Acetoacetate + ATP + CoA → Acetoacetyl-CoA + PPi + AMP + H+ in the cytosol. Acetoacetate:CoA ligase (AMP-forming) (EC 6.2.1.16), encoded by OKZ73846.1 or OKZ73591.1 or OKZ74335.1.

enterobacterial common antigen biosynthesis
- UDP-N-acetylglucosamine + Undecaprenylphosphate ⇌ Undecaprenyl diphospho N-acetyl-glucosamine + UMP in the cytosol. UDP-N-acetyl-D-glucosamine:undecaprenyl-phosphate N-acetyl-D-glucosamine phosphotransferase (EC 2.7.8.33), encoded by OKZ75260.1.
- dTDP-4-amino-4,6-dideoxy-D-galactose + 2-Oxoglutarate ⇌ L-Glutamate + dTDP-4-oxo-6-deoxy-D-glucose in the cytosol. dTDP-4-amino-4,6-dideoxy-D-galactose:2-oxoglutarate aminotransferase (EC 2.6.1.-, 2.6.1.33, 2.6.1.59), encoded by OKZ73550.1.

Benzoate degradation
- 4-Carboxymuconolactone + H+ → 3-oxoadipate-enol-lactone + CO2 in the cytosol. 4-Carboxymuconolactone carboxy-lyase (EC 4.1.1.44), encoded by OKZ75063.1 or OKZ75374.1 or OKZ75062.1.

Thiamine metabolism
- Pyruvate + H+ + Glyceraldehyde3-phosphate → 1-deoxy-D-xylulose5-phosphate + CO2 in the cytosol. 1-Deoxy-D-xylulose-5-phosphate pyruvate-lyase (carboxylating) (EC 2.2.1.7), encoded by OKZ74750.1 or OKZ75079.1.
- ATP + Thiamin → AMP + TPP + H+ in the cytosol. ATP:thiamine diphosphotransferase (EC 2.7.6.2), no gene assigned.

long-chain fatty acid activation
- ocdca + ATP + CoA → PPi + AMP + H+ + strcoa in the cytosol. acyl-coenzyme A ligase (EC 6.2.1.3), encoded by OKZ73846.1 or OKZ73591.1 or OKZ74335.1.
- Myristic acid + ATP + CoA → PPi + AMP + H+ + Myristoyl-CoA in the cytosol. acyl-coenzyme A ligase (EC 6.2.1.3), encoded by OKZ73846.1 or OKZ73591.1 or OKZ74335.1.

Glycerolipid metabolism
- Glycerol + NAD ⇌ NADH + H+ + D-Glyceraldehyde in the cytosol. Glycerol:NAD+ oxidoreductase (EC 1.1.1.-, 1.1.1.1, 1.1.1.21), encoded by OKZ75975.1.

Lipopolysaccharide biosynthesis
- UDP-N-acetylglucosamine + H+ + HMA → UDP-3-O-(beta-hydroxymyristoyl)-N-acetylglucosamine + ACP in the cytosol. (R)-3-Hydroxytetradecanoly-[acyl-carrier-protein]:UDP-N-acetyl-glucosamine 3-O-(3-hydroxytetradecanoyl)transferase (EC 2.3.1.129), encoded by OKZ74814.1.

9-decynoate biosynthesis
- Decanoate + ATP + ACP → PPi + AMP + H+ + Decanoyl-ACP in the cytosol. acyl-[acyl-carrier-protein] synthetase  (n-C10:0) (EC 6.2.1.20), encoded by OKZ74814.1.

sedoheptulose bisphosphate bypass
- ATP + Sedoheptulose7-phosphate → ADP + H+ + Sedoheptulose 1,7-bisphosphate in the cytosol. ATP:Sedoheptulose 7-phosphate 1-phosphotransferase (EC 2.7.1.11), encoded by OKZ73803.1.

Pyruvate metabolism
- Acetyl-CoA + Formate → CoA + Pyruvate in the cytosol. Acetyl-CoA:formate C-acetyltransferase (EC 2.3.1.54), encoded by OKZ74830.1.

glycogen degradation I
- Phosphate + Maltotetraose → Amylotriose + Glucose-1-phosphate in the cytosol. maltodextrin phosphorylase (EC 2.4.1.1), encoded by OKZ73568.1.

Nitrogen metabolism
- Carbamate + 2 H+ → CO2 + NH3 in the cytosol. carbamate hydro-lyase (EC 3.5.1.110, 4.2.1.104), no gene assigned.

Lysine degradation
- 2-Oxo-6-aminocaproate → delta1-Piperideine-2-carboxylate + H2O + H+ in the cytosol. 6-Amino-2-oxohexanoate cyclation, no gene assigned.

Valine, leucine and isoleucine biosynthesis
- 2-isopropyl-3-oxosuccinate + H+ → 4MOP + CO2 in the cytosol. 2-Oxo-4-methyl-3-carboxypentanoate decarboxylation, no gene assigned.

Tryptophan metabolism
- 2-Amino-3-carboxymuconate semialdehyde → Quinolinate + H2O in the cytosol. rxn02989, no gene assigned.

L-lysine degradation VII
- H2O2 + 2-Oxo-6-aminocaproate → 5-Aminopentanoate + H2O + CO2 in the cytosol. RXN-8243, no gene assigned.

superpathway of chorismate metabolism
- 1-4-Dihydroxy-2-naphthoate + Farnesylfarnesylgeraniol → 2-Demethylmenaquinol 8 + CO2 + PPi in the cytosol. 1,4-dihydroxy-2-naphthoate octaprenyltransferase (EC 2.5.1.74), no gene assigned.
- S-Adenosyl-L-methionine + 2-Demethylmenaquinol 8 → S-Adenosyl-homocysteine + H+ + Menaquinol 8 in the cytosol. S-adenosylmethione:2-demthylmenaquinole methyltransferase (menaquinone 8) (EC 2.1.1.163), no gene assigned.

poly(ribitol phosphate) wall teichoic acid biosynthesis I (B. subtilis)
- UDP-N-acetyl-D-mannosamine + Undecaprenyl diphospho N-acetyl-glucosamine → N-Acetyl-beta-D-mannosaminyl-1,4-N-acetyl-D- glucosaminyldiphosphoundecaprenol + UDP in the cytosol. UDP-N-acetyl-D-mannosamine:N-acetyl-beta-D-glucosaminyldiphosphoundecaprenol beta-1,4-N-acetylmannosaminyltransferase (EC 2.4.1.187), no gene assigned.

Riboflavin metabolism
- ATP + Riboflavin → ADP + FMN + H+ in the cytosol. ATP:riboflavin 5'-phosphotransferase (EC 2.7.1.26), no gene assigned.
- ATP + FMN → PPi + FAD in the cytosol. ATP:FMN adenylyltransferase (EC 2.7.7.2), no gene assigned.

Synthesis and degradation of ketone bodies
- Succinate + Acetoacetyl-CoA → Succinyl-CoA + Acetoacetate in the cytosol. succinyl-CoA:acetoacetate CoA-transferase (EC 2.8.3.5), no gene assigned.

trehalose biosynthesis I
- UDP + Trehalose 6-phosphate → UDP-glucose + D-glucose-6-phosphate in the cytosol. UDPglucose:D-glucose-6-phosphate 1-alpha-D-glucosyltransferase (EC 2.4.1.15), no gene assigned.

pyridoxal 5'-phosphate biosynthesis II
- L-Glutamine + ribose-5-phosphate + Glyceraldehyde3-phosphate → 3 H2O + Phosphate + Pyridoxal phosphate + L-Glutamate + H+ in the cytosol. pyridoxal 5'-phosphate synthase (glutamine hydrolyzing) (EC 4.3.3.6), no gene assigned.

mixed acid fermentation
- Phosphate + Oxaloacetate → Phosphoenolpyruvate + H2CO3 in the cytosol. phosphate:oxaloacetate carboxy-lyase (phosphorylating) (EC 4.1.1.31), no gene assigned.

Sulfur metabolism
- 5 H2O + 8 Cytochrome c3+ + H2S2O3 → 2 Sulfate + 11 H+ + 8 Cytochrome c2+ in the cytosol. rxn40040_c0, no gene assigned.

2-aminoethylphosphonate degradation III
- O2 + 2-Oxoglutarate + Ciliatine → 1-Hydroxy-2-aminoethylphosphonate + CO2 + Succinate in the cytosol. (2-aminoethyl)phosphonate,2-oxoglutarate:oxygen oxidoreductase (1-hydroxylating) (EC 1.14.11.46), no gene assigned.
- O2 + 1-Hydroxy-2-aminoethylphosphonate → Phosphate + Glycine + 2 H+ in the cytosol. 2-amino-1-hydroxyethylphosphonate:oxygen 1-oxidoreductase (glycine-forming) (EC 1.13.11.78), no gene assigned.

ATP biosynthesis
- ADP [cytosol] + Phosphate [cytosol] + 4 H+ [extracellular space] → H2O [cytosol] + ATP [cytosol] + 3 H+ [cytosol]. coupling factors (F0, F1 and CF1) (EC 3.6.3.14, 7.1.2.2), no gene assigned.